585528.15 (emmamglass/bacterialvaginosis_interactions): One carbon pool by folate
Organism: Gardnerella vaginalis ATCC 14018 = JCM 11026
14 reactions and 10 genes.
The model file names no subsystems; reactions are grouped by the subsystem or pathway that their identifiers have in BiGG, VMH, KEGG or MetaCyc, so a group may be only a fragment of its pathway.
Gene identifiers with a prefix, such as lpil:LIP_0154, appear to be sequence matches in KEGG and can belong to other species.

- 5-Formyltetrahydrofolate + ATP -> ADP + Phosphate + 5-10-Methenyltetrahydrofolate in the cytosol. 5-Formyltetrahydrofolate Cyclo-Ligase (EC 6.3.3.2), encoded by lpil:LIP_0154.
- Tetrahydrofolate + N-Formyl-GAR + 2 H+ <-> 5-10-Methenyltetrahydrofolate + GAR + H2O in the cytosol. N2-Formyl-N1-(5-phospho-D-ribosyl)glycinamide formyltransferase (EC 2.1.2.2), encoded by gvg:HMPREF0421_20872.
- H+ + 10-Formyltetrahydrofolate <-> H2O + 5-10-Methenyltetrahydrofolate in the cytosol. Methenyltetrahydrofolate Cyclohydrolase (EC 3.5.4.9), encoded by gvg:HMPREF0421_20985.
- NADPH + 5-10-Methenyltetrahydrofolate <-> NADP + 5-10-Methylenetetrahydrofolate in the cytosol. Methylenetetrahydrofolate Dehydrogenase (Nadp+) (EC 1.5.1.5), encoded by gvg:HMPREF0421_20985.
- 5-10-Methylenetetrahydrofolate + NADH + H+ <-> 5-Methyltetrahydrofolate + NAD in the cytosol. 5-Methyltetrahydrofolate:Nad+ Oxidoreductase (EC 1.5.1.20), encoded by gvg:HMPREF0421_20745 or gvh:HMPREF9231_0818.
- NADPH + H+ + 5-10-Methylenetetrahydrofolate <-> NADP + 5-Methyltetrahydrofolate in the cytosol. 5,10-methylenetetrahydrofolate reductase (FADH)-(NADP) (EC 1.5.1.20), encoded by gvg:HMPREF0421_20745 or gvh:HMPREF9231_0818.
- Folate + 2 NADPH + 2 H+ <-> 2 NADP + Tetrahydrofolate in the cytosol. 5,6,7,8-Tetrahydrofolate:Nadp+ Oxidoreductase (EC 1.5.1.3), encoded by gvg:HMPREF0421_20548.
- NADP + Tetrahydrofolate <-> NADPH + H+ + Dihydrofolate in the cytosol. 5,6,7,8-tetrahydrofolate:NADP+ oxidoreductase (EC 1.5.1.3), encoded by gvg:HMPREF0421_20548.
- Dihydrofolate + NAD <-> NADH + H+ + Folate in the cytosol. Dihydrofolate:NAD+ oxidoreductase (EC 1.5.1.3), encoded by gvg:HMPREF0421_20548.
- 2 NAD + Tetrahydrofolate <-> 2 NADH + 2 H+ + Folate in the cytosol. 5,6,7,8-Tetrahydrofolate:NAD+ oxidoreductase (EC 1.5.1.3), encoded by gvg:HMPREF0421_20548.
- NADP + Dihydrofolate <-> NADPH + H+ + Folate in the cytosol. Dihydrofolate:NADP+ oxidoreductase (EC 1.5.1.3), encoded by gvg:HMPREF0421_20548.
- NADH + H+ + Dihydrofolate <-> NAD + Tetrahydrofolate in the cytosol. 5,6,7,8-Tetrahydrofolate:NAD+ oxidoreductase (EC 1.5.1.3), encoded by gvg:HMPREF0421_20548.
- L-Methionyl-tRNA + 10-Formyltetrahydrofolate <-> N-Formylmethionyl-tRNA + H+ + Tetrahydrofolate in the cytosol. 10-Formyltetrahydrofolate:L-methionyl-tRNA N-formyltransferase (EC 2.1.2.9), encoded by tmr:Tmar_0918 or thep:DYI95_004580 or gvg:HMPREF0421_20794.
- ATP + Formate + Tetrahydrofolate <-> ADP + Phosphate + 10-Formyltetrahydrofolate in the cytosol. Formate--Tetrahydrofolate Ligase (EC 6.3.4.3), encoded by gvg:HMPREF0421_20275.